Terpenoid backbone biosynthesis in Actinosynnema mirum DSM 43827
Subsystem of KBase model GCF_000023245.1, a genome-scale metabolic model of Actinosynnema mirum DSM 43827. It holds 13 reactions and 12 genes.
The model file names no subsystems; reactions are grouped by the subsystem or pathway that their identifiers have in BiGG, VMH, KEGG or MetaCyc, so a group may be only a fragment of its pathway.

1. dimethyallyl diphosphate:NADP+ oxidoreductase, EC 1.17.1.2
   NADPH + H+ + 1-Hydroxy-2-methyl-2-butenyl 4-diphosphate -> H2O + NADP + DMAPP  (cytosol)
   Genes: AMIR_RS24910 and AMIR_RS03670

2. Isopentenyl-diphosphate delta3-delta2-isomerase, EC 5.3.3.2
   Isopentenyldiphosphate <-> DMAPP  (cytosol)
   Genes: AMIR_RS26245

3. Dimethylallyl-diphosphate:isopentenyl-diphosphate, EC 2.5.1.1
   Isopentenyldiphosphate + DMAPP -> PPi + H+ + Geranyldiphosphate  (cytosol)
   Genes: AMIR_RS07020 and AMIR_RS21800 and AMIR_RS18995 and AMIR_RS24905

4. Geranyl-diphosphate:isopentenyl-diphosphate geranyltrans-transferase, EC 2.5.1.10
   Isopentenyldiphosphate + Geranyldiphosphate -> PPi + H+ + Farnesyldiphosphate  (cytosol)
   Genes: AMIR_RS33035 or (AMIR_RS21800 and AMIR_RS18995 and AMIR_RS07020 and AMIR_RS24905)

5. trans,trans-Farnesyl-diphosphate:isopentenyl-diphosphate farnesyltranstransferase, EC 2.5.1.29
   Isopentenyldiphosphate + Farnesyldiphosphate -> PPi + H+ + Geranylgeranyl diphosphate  (cytosol)
   Genes: AMIR_RS21800 or AMIR_RS33035 or (AMIR_RS07020 and AMIR_RS21800 and AMIR_RS18995)

6. Undecaprenyl diphosphate synthase, EC 2.5.1.31
   8 Isopentenyldiphosphate + Farnesyldiphosphate -> 8 PPi + 8 H+ + Bactoprenyl diphosphate  (cytosol)

7. 1-Deoxy-D-xylulose-5-phosphate isomeroreductase, EC 1.1.1.267
   NADP + 2-C-methyl-D-erythritol4-phosphate <-> NADPH + H+ + 1-deoxy-D-xylulose5-phosphate  (cytosol)
   Genes: AMIR_RS29185

8. 1-hydroxy-2-methyl-2-(E)-butenyl 4-diphosphate reductase (dmpp), EC 1.17.1.2
   NADH + H+ + 1-Hydroxy-2-methyl-2-butenyl 4-diphosphate -> H2O + NAD + DMAPP  (cytosol)
   Genes: AMIR_RS24910 and AMIR_RS03670

9. isopentenyl-diphosphate:NAD+ oxidoreductase, EC 1.17.1.2
   NADH + H+ + 1-Hydroxy-2-methyl-2-butenyl 4-diphosphate -> H2O + NAD + Isopentenyldiphosphate  (cytosol)
   Genes: AMIR_RS24910 and AMIR_RS03670

10. CTP: 2-C-Methyl-D-erythritol 4-phosphate cytidylyltransferase, EC 2.7.7.60
   CTP + 2-C-methyl-D-erythritol4-phosphate <-> PPi + 4--cytidine5-diphospho-2-C-methyl-D-erythritol  (cytosol)
   Genes: AMIR_RS01845

11. ATP:4-(Cytidine 5'-diphospho)-2-C-methyl-D-erythritol 2-phosphotransferase, EC 2.7.1.148
   ATP + 4--cytidine5-diphospho-2-C-methyl-D-erythritol <-> ADP + H+ + 2-phospho-4--cytidine5-diphospho-2-C-methyl-D-erythritol  (cytosol)
   Genes: AMIR_RS03255

12. 2-Phospho-4-(cytidine 5'-diphospho)-2-C-methyl-D-erythritol CMP-lyase (cyclizing), EC 4.6.1.12
   2-phospho-4--cytidine5-diphospho-2-C-methyl-D-erythritol <-> CMP + 2-C-methyl-D-erythritol2-4-cyclodiphosphate  (cytosol)
   Genes: AMIR_RS01840

13. isopentenyl-diphosphate:NAD(P)+ oxidoreductase, EC 1.17.1.2
   NADPH + H+ + 1-Hydroxy-2-methyl-2-butenyl 4-diphosphate -> H2O + NADP + Isopentenyldiphosphate  (cytosol)
   Genes: AMIR_RS24910 and AMIR_RS03670

Genes: AMIR_RS24910, AMIR_RS03670, AMIR_RS21800, AMIR_RS33035, AMIR_RS07020, AMIR_RS18995, AMIR_RS29185, AMIR_RS26245, AMIR_RS01840, AMIR_RS03255, AMIR_RS01845, AMIR_RS24905